# D-Amino acid metabolism - Brevibacillus sp. HD3.3A
KEGG pathway breh00470
Organism: Brevibacillus sp. HD3.3A (Prokaryotes > Bacteria > Bacilli > Brevibacillus)
The steps and any description are KEGG's general ones. This genome's genes are matched to them by orthology.
Only part of this genome's gene assignments is listed here.
Class: Metabolism > Metabolism of other amino acids

## Reactions
* D-Ornithine <=> 5-Amino-2-oxopentanoic acid. D-Ornithine + 2-Oxo acid <=> 5-Amino-2-oxopentanoic acid + D-Amino acid (R02459, EC 2.6.1.21). Catalysed by D-alanine transaminase: dat (HP435_11940).
* D-Arginine <=> 5-Guanidino-2-oxopentanoate. D-Arginine + 2-Oxo acid <=> 5-Guanidino-2-oxopentanoate + D-Amino acid (R02924, EC 2.6.1.21). Catalysed by D-alanine transaminase: dat.
* L-Alanine <=> D-Alanine (R00401, EC 5.1.1.1). Catalysed by alanine racemase: alr (HP435_03020), alr (HP435_20335).
* D-Alanine <=> Pyruvate. D-Alanine + 2-Oxoglutarate <=> Pyruvate + D-Glutamate (R01148, EC 2.6.1.21). Catalysed by D-alanine transaminase: dat.
* D-Alanine <=> Pyruvate. D-Amino acid + Pyruvate <=> 2-Oxo acid + D-Alanine (R01344, EC 2.6.1.21). Catalysed by D-alanine transaminase: dat.
* D-Glutamine => D-Glutamate. D-Glutamine + H2O <=> D-Glutamate + Ammonia (R01579, EC 3.5.1.2). Catalysed by phosphoribosylformylglycinamidine synthase subunit PurQ / glutaminase: purQ (HP435_03605).
* D-Glutamate => UDP-N-acetylmuramoyl-L-alanyl-D-glutamate. ATP + UDP-N-acetylmuramoyl-L-alanine + D-Glutamate <=> ADP + Orthophosphate + UDP-N-acetylmuramoyl-L-alanyl-D-glutamate (R02783, EC 6.3.2.9). Catalysed by UDP-N-acetylmuramoylalanine--D-glutamate ligase: murD (HP435_18210).
* L-Glutamate <=> D-Glutamate (R00260, EC 5.1.1.3). Catalysed by glutamate racemase: racE (HP435_09450).
* D-Phenylalanine <=> Phenylpyruvate. D-Phenylalanine + 2-Oxoglutarate <=> Phenylpyruvate + D-Glutamate (R01582, EC 2.6.1.21). Catalysed by D-alanine transaminase: dat.
* LL-2,6-Diaminoheptanedioate <=> meso-2,6-Diaminoheptanedioate (R02735, EC 5.1.1.7). Catalysed by diaminopimelate epimerase: dapF (HP435_19880).
* D-Lysine => 6-Amino-2-oxohexanoate. D-Lysine + 2-Oxo acid <=> 6-Amino-2-oxohexanoate + D-Amino acid (R02851, EC 2.6.1.21). Catalysed by D-alanine transaminase: dat.
